gapfilled_cpd00042_c0 (C-CoMP-STC/GEM-mit1002): Sulfur metabolism
Organism: an organism or community that the file does not name
3 reactions and 7 genes.
The model file names no subsystems; reactions are grouped by the subsystem or pathway that their identifiers have in BiGG, VMH, KEGG or MetaCyc, so a group may be only a fragment of its pathway.

1. thiosulfate:cyanide sulfurtranserase, EC 2.8.1.1
   HCN + H2S2O3 ⇌ H+ + Sulfite + Thiocyanate  (cytosol)
   Genes: 61

2. hydrogen-sulfide:NADP+ oxidoreductase, EC 1.8.1.2, 1.8.2.2
   3 H2O + 3 NADP + H2S ⇌ 3 NADPH + 3 H+ + Sulfite  (cytosol)
   Genes: 3267 and 3266

3. adenosine 3',5'-bisphosphate,sulfite:oxidized-thioredoxin oxidoreductase (3'-phosphoadenosine-5'-phosphosulfate -forming), EC 1.8.4.8
   3-phosphoadenylylsulfate + trdrd → Adenosine 3-5-bisphosphate + H+ + Sulfite + trdox  (cytosol)
   Genes: 3265 or 2127 or 500 or 1266